Terpenoid backbone biosynthesis in Enterococcus faecalis T19
Subsystem of AGORA2 Enterococcus faecalis T19, a genome-scale metabolic model of Enterococcus faecalis T19, version 2.01. It holds 12 reactions and 6 genes.

reaction | equation | compartment | EC | gene rule | PMID
1-deoxy-D-xylulose 5-phosphate synthase | Glyceraldehyde 3-phosphate + proton + Pyruvate => Carbon dioxide + 1-deoxy-D-xylulose 5-phosphate | cytosol | 4.1.3.37 | - | -
1-deoxy-D-xylulose reductoisomerase | 1-deoxy-D-xylulose 5-phosphate + proton + Nicotinamide adenine dinucleotide phosphate - reduced => 2-C-methyl-D-erythritol 4-phosphate + Nicotinamide adenine dinucleotide phosphate | cytosol | 1.1.1.267 | - | -
2-C-methyl-D-erythritol 4-phosphate cytidylyltransferase | 2-C-methyl-D-erythritol 4-phosphate + CTP + proton => 4-(cytidine 5-diphospho)-2-C-methyl-D-erythritol + Diphosphate | cytosol | 2.7.7.60 | WO7_RS13635 | -
4-(cytidine 5-diphospho)-2-C-methyl-D-erythritol kinase | 4-(cytidine 5-diphospho)-2-C-methyl-D-erythritol + ATP => 2-phospho-4-(cytidine 5-diphospho)-2-C-methyl-D-erythritol + ADP + proton | cytosol | 2.7.1.148 | WO7_RS04150 | -
2-C-methyl-D-erythritol 2,4-cyclodiphosphate synthase | 2-phospho-4-(cytidine 5-diphospho)-2-C-methyl-D-erythritol => 2-C-methyl-D-erythritol 2,4-cyclodiphosphate + CMP | cytosol | 4.6.1.12 | WO7_RS04105 | -
2C-methyl-D-erythritol 2,4 cyclodiphosphate dehydratase | 2-C-methyl-D-erythritol 2,4-cyclodiphosphate + Nicotinamide adenine dinucleotide - reduced => 1-hydroxy-2-methyl-2-(E)-butenyl 4-diphosphate + Water + Nicotinamide adenine dinucleotide | cytosol | 1.17.7.1 | - | -
1-hydroxy-2-methyl-2-(E)-butenyl 4-diphosphate reductase (dmpp) | 1-hydroxy-2-methyl-2-(E)-butenyl 4-diphosphate + proton + Nicotinamide adenine dinucleotide - reduced => Dimethylallyl diphosphate + Water + Nicotinamide adenine dinucleotide | cytosol | 1.17.1.2 | - | -
geranylgeranyltranstransferase | 2-trans,6-trans,10-trans-geranylgeranyl diphosphate(3-) + Isopentenyl diphosphate => all-trans-Pentaprenyl diphosphate + Diphosphate | cytosol | 2.5.1.81 | (WO7_RS18580 or WO7_RS13365) or WO7_RS18575 | -
trans-pentaprenyltranstransferase | Isopentenyl diphosphate + all-trans-Pentaprenyl diphosphate => all-trans-Hexaprenyl diphosphate + Diphosphate | cytosol | 2.5.1.90 | (WO7_RS18580 or WO7_RS13365) or WO7_RS18575 | -
trans-hexaprenyltranstransferase | all-trans-Hexaprenyl diphosphate + Isopentenyl diphosphate => all-trans-Heptaprenyl diphosphate + Diphosphate | cytosol | 2.5.1.30 | WO7_RS18575 and (WO7_RS18580 or WO7_RS13365) | -
all-trans-Heptaprenyltransferase | all-trans-Heptaprenyl diphosphate + Isopentenyl diphosphate => all-trans-Octaprenyl diphosphate + Diphosphate | cytosol | 2.5.1.90 | - | -
prenyl transferase | Farnesyl diphosphate + 4 Isopentenyl diphosphate => all-trans-Heptaprenyl diphosphate + 4 Diphosphate | cytosol | 2.5.1.30 | - | -

Genes: WO7_RS04150, WO7_RS18580, WO7_RS13365, WO7_RS18575, WO7_RS04105, WO7_RS13635